Propanoate metabolism in Salmonella enterica subsp enterica serovar Paratyphi A str GXS2268
Subsystem of AGORA2 Salmonella enterica subsp enterica serovar Paratyphi A str GXS2268, a genome-scale metabolic model of Salmonella enterica subsp enterica serovar Paratyphi A str GXS2268, version 2.01. It holds 11 reactions and 16 genes.

reaction | equation | compartment | EC | gene rule | PMID
12PPDSDH: S Propane 1 2 diol dehydratase | (S)-propane-1,2-diol => Water + Propanal | cytosol | 4.2.1.28 | GXSPA_RS10590 or GXSPA_RS10580 or GXSPA_RS10585 | -
AACOAT: Acetoacetyl Coenzyme A:Acetate Coa-Transferase | Acetoacetate + ATP + Coenzyme A => Acetoacetyl-CoA + AMP + Diphosphate | cytosol | 6.2.1.16 | GXSPA_RS11590 and unknown gene | -
OBTFL: 2-Oxobutanoate formate lyase | 2-Oxobutanoate + Coenzyme A => Formate + Propanoyl-CoA | cytosol | 2.3.1.54 | (GXSPA_RS15415 or GXSPA_RS15025 or GXSPA_RS20900) or GXSPA_RS20900 | -
MCITS: 2-Methylcitrate Synthase | Water + Oxaloacetate + Propanoyl-CoA => 2-methylcitrate(3-) + Coenzyme A + proton | cytosol | 2.3.3.5 | GXSPA_RS17425 | -
MCITD: 2-methylcitrate dehydratase | 2-methylcitrate(3-) => (Z)-but-2-ene-1,2,3-tricarboxylate + Water | cytosol | 4.2.1.79 | GXSPA_RS17420 | -
MICITD: 2-methylisocitrate dehydratase | (Z)-but-2-ene-1,2,3-tricarboxylate + Water => (2S,3R)-3-hydroxybutane-1,2,3-tricarboxylate | cytosol | 4.2.1.99 | - | -
MCITL2: methylisocitrate lyase | (2S,3R)-3-hydroxybutane-1,2,3-tricarboxylate <=> Pyruvate + Succinate | cytosol | 4.1.3.30 | GXSPA_RS17430 | -
PTA2: Phosphate acetyltransferase | hydrogenphosphate + Propanoyl-CoA => Coenzyme A + Propanoyl phosphate | cytosol | 2.3.1.8 | GXSPA_RS09265 | -
PPAKr: Propionate kinase | ADP + Propanoyl phosphate <=> ATP + Propionate | cytosol | 2.7.2.1 | (GXSPA_RS09270 or GXSPA_RS20905) or GXSPA_RS20905 or GXSPA_RS10510 | -
ACCOAL: Acetate Coenzyme A Ligase (ADP-Forming) | ATP + Coenzyme A + Propionate => ADP + hydrogenphosphate + Propanoyl-CoA | cytosol | 6.2.1.13 | GXSPA_RS17415 and GXSPA_RS25220 | -
ACS2: Acetyl Coenzyme A Synthase (Propionate) | ATP + Coenzyme A + Propionate => AMP + Propanoyl-CoA + Diphosphate | cytosol | 6.2.1.17 | GXSPA_RS17415 | -

Genes: GXSPA_RS10590, GXSPA_RS10580, GXSPA_RS10585, GXSPA_RS11590, GXSPA_RS17415, GXSPA_RS25220, GXSPA_RS17420, GXSPA_RS17430, GXSPA_RS17425, GXSPA_RS15415, GXSPA_RS15025, GXSPA_RS20900, GXSPA_RS09270, GXSPA_RS20905, GXSPA_RS10510, GXSPA_RS09265